Vitamins and Cofactor Biosynthesis in an organism or community that the file does not name
Subsystem of SRR9205656.asm1 (Gibbons-Lab/2021_microbiome_course_data), a genome-scale metabolic model of an organism or community that the file does not name. It holds 5 reactions and 3 genes.
The model file names no subsystems; reactions are grouped by the subsystem or pathway that their identifiers have in BiGG, VMH, KEGG or MetaCyc, so a group may be only a fragment of its pathway.

- 4-Amino-5-hydroxymethyl-2-methylpyrimidine + CTP → 4-Amino-2-methyl-5-phosphomethylpyrimidine + CDP + H+ in the cytosol. Hydroxymethylpyrimidine kinase (CTP), encoded by k141_81_94.
- 4-Amino-5-hydroxymethyl-2-methylpyrimidine + UTP → 4-Amino-2-methyl-5-phosphomethylpyrimidine + H+ + UDP in the cytosol. Hydroxymethylpyrimidine kinase (UTP), encoded by k141_81_94.
- 4-Amino-5-hydroxymethyl-2-methylpyrimidine + GTP → 4-Amino-2-methyl-5-phosphomethylpyrimidine + GDP + H+ in the cytosol. Hydroxymethylpyrimidine kinase (GTP), encoded by k141_81_94.
- FADH2 + H+ + 5,10-Methylenetetrahydrofolate → 5-Methyltetrahydrofolate + FAD in the cytosol. 5,10-methylenetetrahydrofolate reductase (FADH2) (EC 1.7.99.5), encoded by k141_88_85.
- D-4'-Phosphopantothenate + CTP + L-Cysteine → N-((R)-4-Phosphopantothenoyl)-L-cysteine + CDP + H+ + Phosphate in the cytosol. Phosphopantothenate-cysteine ligase (EC 6.3.2.5), encoded by k141_41_149.